# Microbial metabolism in diverse environments - Arthrobacter sp. YC-RL1 (part 1 of 2)
KEGG pathway ary01120
Organism: Arthrobacter sp. YC-RL1 (Prokaryotes > Bacteria > Actinomycetota > Arthrobacter)
The steps and any description are KEGG's general ones. This genome's genes are matched to them by orthology.
Class: Pathway map

Pentose phosphate pathway (Pentose phosphate cycle) (module M00004, complete in this genome):
Step 1: beta-D-Glucose 6-phosphate <=> D-Glucono-1,5-lactone 6-phosphate. beta-D-Glucose 6-phosphate + NADP+ <=> D-Glucono-1,5-lactone 6-phosphate + NADPH + H+ (R02736, EC 1.1.1.363, 1.1.1.49). Catalysed by glucose-6-phosphate 1-dehydrogenase: ATC04_08245. Alternatively: beta-D-Glucose 6-phosphate + NAD+ <=> D-Glucono-1,5-lactone 6-phosphate + NADH + H+ (R10907, EC 1.1.1.363). Catalysed by glucose-6-phosphate 1-dehydrogenase: ATC04_08245.
Step 2: D-Glucono-1,5-lactone 6-phosphate <=> 6-Phospho-D-gluconate. D-Glucono-1,5-lactone 6-phosphate + H2O <=> 6-Phospho-D-gluconate (R02035, EC 3.1.1.31). Catalysed by 6-phosphogluconolactonase: ATC04_08235.
Step 3: 6-Phospho-D-gluconate <=> D-Ribulose 5-phosphate. 6-Phospho-D-gluconate + NADP+ <=> D-Ribulose 5-phosphate + CO2 + NADPH + H+ (R01528, EC 1.1.1.44). Catalysed by 6-phosphogluconate dehydrogenase: ATC04_10215. Alternatively: 6-Phospho-D-gluconate + NAD+ <=> D-Ribulose 5-phosphate + CO2 + NADH + H+ (R10221, EC 1.1.1.343). Catalysed by 6-phosphogluconate dehydrogenase: ATC04_10215.
Step 4: D-Ribulose 5-phosphate <=> D-Xylulose 5-phosphate (R01529, EC 5.1.3.1). Catalysed by ribulose-phosphate 3-epimerase: ATC04_07850.
Step 5: From the product of step 3: D-Ribulose 5-phosphate <=> D-Ribose 5-phosphate. D-Ribose 5-phosphate <=> D-Ribulose 5-phosphate (R01056, EC 5.3.1.6). Catalysed by ribose 5-phosphate isomerase B: ATC04_08425.
Step 6: D-Ribose 5-phosphate + D-Xylulose 5-phosphate <=> Sedoheptulose 7-phosphate + D-Glyceraldehyde 3-phosphate. Sedoheptulose 7-phosphate + D-Glyceraldehyde 3-phosphate <=> D-Ribose 5-phosphate + D-Xylulose 5-phosphate (R01641, EC 2.2.1.1). Catalysed by transketolase: ATC04_08260.
Step 7: Sedoheptulose 7-phosphate + D-Glyceraldehyde 3-phosphate <=> D-Erythrose 4-phosphate + D-Fructose 6-phosphate (R08575, EC 2.2.1.2). Catalysed by transaldolase: ATC04_08255.
Step 8: D-Erythrose 4-phosphate + D-Xylulose 5-phosphate <=> D-Fructose 6-phosphate + D-Glyceraldehyde 3-phosphate. D-Fructose 6-phosphate + D-Glyceraldehyde 3-phosphate <=> D-Erythrose 4-phosphate + D-Xylulose 5-phosphate (R01067, EC 2.2.1.1). Catalysed by transketolase: ATC04_08260.
Step 9: D-Fructose 6-phosphate <=> alpha-D-Glucose 6-phosphate. alpha-D-Glucose 6-phosphate <=> D-Fructose 6-phosphate (R13199, EC 5.3.1.9). Catalysed by glucose-6-phosphate isomerase: ATC04_08250.
Step 10: alpha-D-Glucose 6-phosphate <=> beta-D-Glucose 6-phosphate (R02739, EC 5.3.1.9). Catalysed by glucose-6-phosphate isomerase: ATC04_08250.

Methylcitrate cycle (module M00982, complete in this genome):
Step 1: Oxaloacetate + Propanoyl-CoA <=> 2-Methylcitrate. 2-Methylcitrate + CoA <=> Propanoyl-CoA + Oxaloacetate + H2O (R00931, EC 2.3.3.5). Catalysed by 2-methylcitrate synthase: ATC04_12350.
Step 2: 2-Methylcitrate <=> 2-Methyl-trans-aconitate. Reaction R11263. No gene is listed for this step.
Step 3: 2-Methyl-trans-aconitate <=> (Z)-But-2-ene-1,2,3-tricarboxylate. Reaction R11264. No gene is listed for this step.
- Alternative to steps 2-3: 2-Methylcitrate <=> (Z)-But-2-ene-1,2,3-tricarboxylate. 2-Methylcitrate <=> (Z)-But-2-ene-1,2,3-tricarboxylate + H2O (R04424, EC 4.2.1.79). Catalysed by 2-methylcitrate dehydratase: ATC04_12340.
Step 4: (Z)-But-2-ene-1,2,3-tricarboxylate <=> (2S,3R)-3-Hydroxybutane-1,2,3-tricarboxylate. (2S,3R)-3-Hydroxybutane-1,2,3-tricarboxylate <=> (Z)-But-2-ene-1,2,3-tricarboxylate + H2O (R04425, EC 4.2.1.99). Catalysed by aconitate hydratase A / 2-methylisocitrate dehydratase: acnA (ATC04_07625).
Step 5: (2S,3R)-3-Hydroxybutane-1,2,3-tricarboxylate <=> Succinate. (2S,3R)-3-Hydroxybutane-1,2,3-tricarboxylate <=> Pyruvate + Succinate (R00409, EC 4.1.3.30). Catalysed by isocitrate/methylisocitrate lyase: ATC04_16365; methylisocitrate lyase: ATC04_12345.
Step 6: Succinate <=> Fumarate. Quinone + Succinate <=> Hydroquinone + Fumarate (R02164, EC 1.3.5.1). Catalysed by succinate dehydrogenase flavoprotein subunit: ATC04_08780, ATC04_14480; succinate dehydrogenase iron-sulfur subunit: ATC04_14485; succinate dehydrogenase cytochrome b subunit: ATC04_14470; succinate dehydrogenase membrane anchor subunit: ATC04_14475.
Step 7: Fumarate <=> (S)-Malate. (S)-Malate <=> Fumarate + H2O (R01082, EC 4.2.1.2). Catalysed by fumarate hydratase, class I: ATC04_04835; fumarate hydratase, class II: aspA (ATC04_14250).
Step 8: (S)-Malate <=> Oxaloacetate. (S)-Malate + Quinone <=> Oxaloacetate + Hydroquinone (R00361, EC 1.1.5.4). Catalysed by malate dehydrogenase (quinone): ATC04_11185.

Dissimilatory nitrate reduction, nitrate => ammonia (module M00530, complete in this genome):
Step 1: Nitrate <=> Nitrite. Nitrite + Acceptor + H2O <=> Nitrate + Reduced acceptor (R00798, EC 1.7.99.-). Catalysed by assimilatory nitrate reductase electron transfer subunit: ATC04_03195; nitrate reductase / nitrite oxidoreductase, alpha subunit: ATC04_15900; nitrate reductase / nitrite oxidoreductase, beta subunit: narY (ATC04_15905); assimilatory nitrate reductase catalytic subunit: ATC04_03200; nitrate reductase gamma subunit: ATC04_15915. Alternatively: Nitrate + Hydroquinone <=> Nitrite + Quinone + H2O (R09497, EC 1.7.5.1). Catalysed by nitrate reductase / nitrite oxidoreductase, alpha subunit: ATC04_15900; nitrate reductase / nitrite oxidoreductase, beta subunit: narY; nitrate reductase gamma subunit: ATC04_15915.
Step 2: Nitrite <=> Ammonia. Ammonia + 3 NAD+ + 2 H2O <=> Nitrite + 3 NADH + 3 H+ (R00787, EC 1.7.1.15). Catalysed by nitrite reductase (NADH) large subunit: ATC04_03185; nitrite reductase (NADH) small subunit: ATC04_03190.

Reductive pentose phosphate cycle (Calvin cycle) (module M00165, partly present):
Step 1: CO2 + D-Ribulose 1,5-bisphosphate <=> 3-Phospho-D-glycerate. Reaction R00024. No gene is listed for this step.
Step 2: 3-Phospho-D-glycerate <=> 3-Phospho-D-glyceroyl phosphate. ATP + 3-Phospho-D-glycerate <=> ADP + 3-Phospho-D-glyceroyl phosphate (R01512, EC 2.7.2.3). Catalysed by phosphoglycerate kinase: pgk (ATC04_08210).
Step 3: 3-Phospho-D-glyceroyl phosphate <=> D-Glyceraldehyde 3-phosphate. D-Glyceraldehyde 3-phosphate + Orthophosphate + NAD+ <=> 3-Phospho-D-glyceroyl phosphate + NADH + H+ (R01061, EC 1.2.1.12). Catalysed by glyceraldehyde 3-phosphate dehydrogenase (phosphorylating): ATC04_08205, ATC04_10120.
Step 4: D-Glyceraldehyde 3-phosphate <=> Glycerone phosphate (R01015, EC 5.3.1.1). Catalysed by triosephosphate isomerase (TIM): ATC04_08215.
Step 5: D-Glyceraldehyde 3-phosphate + Glycerone phosphate <=> D-Fructose 1,6-bisphosphate. D-Fructose 1,6-bisphosphate <=> Glycerone phosphate + D-Glyceraldehyde 3-phosphate (R01068, EC 4.1.2.13). Catalysed by fructose-bisphosphate aldolase, class II: ATC04_13595, ATC04_17000.
Step 6: D-Fructose 1,6-bisphosphate <=> D-Fructose 6-phosphate. D-Fructose 1,6-bisphosphate + H2O <=> D-Fructose 6-phosphate + Orthophosphate (R00762, EC 3.1.3.11). Catalysed by fructose-1,6-bisphosphatase II: ATC04_14235.
Step 7: D-Fructose 6-phosphate + D-Glyceraldehyde 3-phosphate <=> D-Erythrose 4-phosphate + D-Xylulose 5-phosphate. Reaction R01067 (ATC04_08260), as in step 8 of module M00004.
Step 8: D-Erythrose 4-phosphate + Glycerone phosphate <=> Sedoheptulose 1,7-bisphosphate. Sedoheptulose 1,7-bisphosphate <=> Glycerone phosphate + D-Erythrose 4-phosphate (R01829, EC 4.1.2.13). Catalysed by fructose-bisphosphate aldolase, class II: ATC04_13595, ATC04_17000.
Step 9: From the product of step 7: D-Erythrose 4-phosphate + D-Fructose 6-phosphate <=> Sedoheptulose 7-phosphate + D-Glyceraldehyde 3-phosphate. Reaction R08575 (ATC04_08255), as in step 7 of module M00004.
Step 10: From the product of step 8: Sedoheptulose 1,7-bisphosphate <=> Sedoheptulose 7-phosphate. Reaction R01845. No gene is listed for this step.
Step 11: Sedoheptulose 7-phosphate + D-Glyceraldehyde 3-phosphate <=> D-Ribose 5-phosphate + D-Xylulose 5-phosphate. Reaction R01641 (ATC04_08260), as in step 6 of module M00004.
Step 12: D-Ribose 5-phosphate <=> D-Ribulose 5-phosphate. Reaction R01056 (ATC04_08425), as in step 5 of module M00004.
Step 13: From the product of step 11: D-Xylulose 5-phosphate <=> D-Ribulose 5-phosphate. Reaction R01529 (ATC04_07850), as in step 4 of module M00004.
Step 14: D-Ribulose 5-phosphate <=> D-Ribulose 1,5-bisphosphate. Reaction R01523. No gene is listed for this step.

Reductive citrate cycle (Arnon-Buchanan cycle) (module M00173, partly present):
Step 1: Acetyl-CoA <=> Pyruvate. Reaction R01196 or R10866. No gene is listed for this step.
Step 2: Pyruvate <=> Phosphoenolpyruvate. ATP + Pyruvate + H2O <=> AMP + Phosphoenolpyruvate + Orthophosphate (R00199, EC 2.7.9.2). Catalysed by pyruvate, water dikinase: ATC04_02135, ATC04_02140.
Step 3: Phosphoenolpyruvate <=> Oxaloacetate. Reaction R00345. No gene is listed for this step.
- Alternative to steps 2-3: Pyruvate <=> Oxaloacetate. ATP + Pyruvate + HCO3- <=> ADP + Orthophosphate + Oxaloacetate (R00344, EC 6.4.1.1). Catalysed by pyruvate carboxylase: ATC04_12210.
Step 4: Oxaloacetate <=> (S)-Malate. Reaction R00342. No gene is listed for this step.
Step 5: (S)-Malate <=> Fumarate. Reaction R01082 (ATC04_04835, aspA), as in step 7 of module M00982.
Step 6: Fumarate <=> Succinate. Reaction R02164 (ATC04_08780, ATC04_14480, ATC04_14485, ATC04_14470, ATC04_14475), as in step 6 of module M00982.
Step 7: Succinate <=> Succinyl-CoA. ATP + Succinate + CoA <=> ADP + Orthophosphate + Succinyl-CoA (R00405, EC 6.2.1.5). Catalysed by succinyl-CoA synthetase alpha subunit: ATC04_15220; succinyl-CoA synthetase beta subunit: ATC04_15225.
Step 8: Succinyl-CoA <=> 2-Oxoglutarate. Reaction R01197. No gene is listed for this step.
Step 9: 2-Oxoglutarate <=> Isocitrate. Isocitrate + NADP+ <=> 2-Oxoglutarate + CO2 + NADPH + H+ (R00267, EC 1.1.1.42). Catalysed by isocitrate dehydrogenase: ATC04_14860.
Step 10: Isocitrate <=> cis-Aconitate. Isocitrate <=> cis-Aconitate + H2O (R01900, EC 4.2.1.3). Catalysed by aconitate hydratase A / 2-methylisocitrate dehydratase: acnA.
Step 11: cis-Aconitate <=> Citrate. Citrate <=> cis-Aconitate + H2O (R01325, EC 4.2.1.3). Catalysed by aconitate hydratase A / 2-methylisocitrate dehydratase: acnA.
Step 12: Citrate <=> (3S)-Citryl-CoA. Reaction R01322. No gene is listed for this step.
Step 13: (3S)-Citryl-CoA <=> Oxaloacetate + Acetyl-CoA. Reaction R00354. No gene is listed for this step.

Phenylacetate degradation, phenylaxetate => acetyl-CoA/succinyl-CoA (module M00878, partly present):
Step 1: Phenylacetic acid <=> Phenylacetyl-CoA. ATP + Phenylacetic acid + CoA <=> AMP + Diphosphate + Phenylacetyl-CoA (R02539, EC 6.2.1.30). Catalysed by phenylacetate-CoA ligase: ATC04_05410.
Step 2: Phenylacetyl-CoA <=> 2-(1,2-Epoxy-1,2-dihydrophenyl)acetyl-CoA. Phenylacetyl-CoA + Oxygen + NADPH + H+ <=> 2-(1,2-Epoxy-1,2-dihydrophenyl)acetyl-CoA + H2O + NADP+ (R09838, EC 1.14.13.149). Catalysed by ring-1,2-phenylacetyl-CoA epoxidase subunit PaaA: ATC04_05445; ring-1,2-phenylacetyl-CoA epoxidase subunit PaaB: ATC04_05450; ring-1,2-phenylacetyl-CoA epoxidase subunit PaaC: ATC04_05455; ring-1,2-phenylacetyl-CoA epoxidase subunit PaaD: ATC04_05460; ring-1,2-phenylacetyl-CoA epoxidase subunit PaaE: ATC04_05465.
Step 3: 2-(1,2-Epoxy-1,2-dihydrophenyl)acetyl-CoA <=> 2-Oxepin-2(3H)-ylideneacetyl-CoA. Reaction R09837. No gene is listed for this step.
Step 4: 2-Oxepin-2(3H)-ylideneacetyl-CoA <=> 3-Oxo-5,6-dehydrosuberyl-CoA semialdehyde. 2-Oxepin-2(3H)-ylideneacetyl-CoA + H2O <=> 3-Oxo-5,6-dehydrosuberyl-CoA semialdehyde (R09836, EC 3.3.2.12). Catalysed by oxepin-CoA hydrolase / 3-oxo-5,6-dehydrosuberyl-CoA semialdehyde dehydrogenase: ATC04_05395.
Step 5: 3-Oxo-5,6-dehydrosuberyl-CoA semialdehyde <=> 3-Oxo-5,6-dehydrosuberyl-CoA. 3-Oxo-5,6-dehydrosuberyl-CoA semialdehyde + NADP+ + H2O <=> 3-Oxo-5,6-dehydrosuberyl-CoA + NADPH + H+ (R09820, EC 1.2.1.91). Catalysed by oxepin-CoA hydrolase / 3-oxo-5,6-dehydrosuberyl-CoA semialdehyde dehydrogenase: ATC04_05395.
Step 6: 3-Oxo-5,6-dehydrosuberyl-CoA <=> 5-Carboxy-2-pentenoyl-CoA. Reaction R09839. No gene is listed for this step.
Step 7: 5-Carboxy-2-pentenoyl-CoA <=> (3S)-3-Hydroxyadipyl-CoA. Reaction R06942. No gene is listed for this step.
Step 8: (3S)-3-Hydroxyadipyl-CoA <=> 3-Oxoadipyl-CoA. (3S)-3-Hydroxyadipyl-CoA + NAD+ <=> 3-Oxoadipyl-CoA + NADH + H+ (R06941, EC 1.1.1.157). Catalysed by 3-hydroxybutyryl-CoA dehydrogenase: ATC04_05350, ATC04_08810, ATC04_15105.
Step 9: 3-Oxoadipyl-CoA <=> Succinyl-CoA. Succinyl-CoA + Acetyl-CoA <=> CoA + 3-Oxoadipyl-CoA (R00829, EC 2.3.1.16). Catalysed by acetyl-CoA acyltransferase: ATC04_01460, ATC04_07725.

Assimilatory sulfate reduction, sulfate => H2S (module M00176, partly present):
Step 1: Sulfate <=> Adenylyl sulfate. ATP + Sulfate <=> Diphosphate + Adenylyl sulfate (R00529, EC 2.7.7.4). Catalysed by sulfate adenylyltransferase subunit 1: ATC04_08520; sulfate adenylyltransferase subunit 2: ATC04_08515.
Step 2: Adenylyl sulfate <=> 3'-Phosphoadenylyl sulfate. Reaction R00509. No gene is listed for this step.
Step 3: 3'-Phosphoadenylyl sulfate <=> Sulfite. Thioredoxin + 3'-Phosphoadenylyl sulfate <=> Thioredoxin disulfide + Sulfite + Adenosine 3',5'-bisphosphate (R02021, EC 1.8.4.8). Catalysed by phosphoadenosine phosphosulfate reductase: ATC04_08510.
Step 4: Sulfite <=> Hydrogen sulfide. Hydrogen sulfide + 6 Oxidized ferredoxin + 3 H2O <=> Sulfite + 6 Reduced ferredoxin + 6 H+ (R00859, EC 1.8.7.1). Catalysed by sulfite reductase (ferredoxin): ATC04_08505.

Denitrification, nitrate => nitrogen (module M00529, partly present):
Step 1: Nitrate <=> Nitrite. Reaction R00798 (ATC04_03195, ATC04_15900, narY, ATC04_03200, ATC04_15915), as in step 1 of module M00530.
Step 2: Nitrite <=> Nitric oxide. Nitric oxide + H2O + Ferricytochrome c <=> Nitrite + Ferrocytochrome c + H+ (R00783, EC 1.7.2.1). Catalysed by nitrite reductase (NO-forming): ATC04_07150. Alternatively: Nitric oxide + H2O + Oxidized azurin <=> Nitrite + Reduced azurin + H+ (R00785, EC 1.7.2.1). Catalysed by nitrite reductase (NO-forming): ATC04_07150.
Step 3: Nitric oxide <=> Nitrous oxide. Reaction R00294. No gene is listed for this step.
Step 4: Nitrous oxide <=> Nitrogen. Reaction R02804. No gene is listed for this step.

Further reactions:
- Acetyl-CoA <=> Malonyl-CoA. ATP + Acetyl-CoA + HCO3- <=> ADP + Orthophosphate + Malonyl-CoA (R00742, EC 6.4.1.2). Catalysed by acetyl-CoA/propionyl-CoA/long-chain acyl-CoA carboxylase, biotin carboxylase, biotin carboxyl carrier protein: ATC04_13930, ATC04_14890.
- Propenoyl-CoA <=> Propanoyl-CoA. Propanoyl-CoA + NADP+ <=> Propenoyl-CoA + NADPH + H+ (R00919, EC 1.3.1.-). Catalysed by acrylyl-CoA reductase (NADPH): ATC04_09865.
- Propanoyl-CoA <=> (S)-Methylmalonyl-CoA. ATP + Propanoyl-CoA + HCO3- <=> ADP + Orthophosphate + (S)-Methylmalonyl-CoA (R01859, EC 6.4.1.3). Catalysed by acetyl-CoA/propionyl-CoA/long-chain acyl-CoA carboxylase, biotin carboxylase, biotin carboxyl carrier protein: ATC04_13930, ATC04_14890; propionyl-CoA/long-chain acyl-CoA carboxylase carboxyl transferase subunit: ATC04_13850.
- Acetoacetyl-CoA <=> Acetyl-CoA. 2 Acetyl-CoA <=> CoA + Acetoacetyl-CoA (R00238, EC 2.3.1.16, 2.3.1.9). Catalysed by acetyl-CoA C-acetyltransferase: ATC04_01335, ATC04_01405, ATC04_01460, ATC04_03320, ATC04_08325, ATC04_09795, ATC04_10430; acetyl-CoA acyltransferase: ATC04_01460, ATC04_07725.
- Catechol <=> 2-Hydroxymuconate semialdehyde. Catechol + Oxygen <=> 2-Hydroxymuconate semialdehyde (R00816, EC 1.13.11.2). Catalysed by catechol 2,3-dioxygenase: ATC04_10445.
- 2-Hydroxy-2,4-pentadienoate <=> 4-Hydroxy-2-oxopentanoate. 2-Hydroxy-2,4-pentadienoate + H2O <=> 4-Hydroxy-2-oxopentanoate (R02601, EC 4.2.1.80). Catalysed by 2-keto-4-pentenoate hydratase: ATC04_01555, ATC04_03580.
- 4-Hydroxy-2-oxopentanoate <=> Pyruvate + Acetaldehyde. Acetaldehyde + Pyruvate <=> 4-Hydroxy-2-oxopentanoate (R00750, EC 4.1.3.39). Catalysed by 4-hydroxy 2-oxovalerate aldolase: ATC04_01545.
- Acetaldehyde <=> Acetyl-CoA. Acetaldehyde + CoA + NAD+ <=> Acetyl-CoA + NADH + H+ (R00228, EC 1.2.1.10). Catalysed by acetaldehyde dehydrogenase: ATC04_01550.
- 4-Methylcatechol <=> 2-Hydroxy-5-methyl-cis,cis-muconic semialdehyde. 4-Methylcatechol + Oxygen <=> 2-Hydroxy-5-methyl-cis,cis-muconic semialdehyde (R05295, EC 1.13.11.2). Catalysed by catechol 2,3-dioxygenase: ATC04_10445.
- Oxaloacetate + Acetyl-CoA <=> Citrate. Citrate + CoA <=> Acetyl-CoA + H2O + Oxaloacetate (R00351, EC 2.3.3.1, 2.3.3.5). Catalysed by citrate synthase: gltA (ATC04_06795); 2-methylcitrate synthase: ATC04_12350.
- Isocitrate <=> Oxalosuccinate. Isocitrate + NADP+ <=> Oxalosuccinate + NADPH + H+ (R01899, EC 1.1.1.42). Catalysed by isocitrate dehydrogenase: ATC04_14860.
- Oxalosuccinate <=> 2-Oxoglutarate. Oxalosuccinate <=> 2-Oxoglutarate + CO2 (R00268, EC 1.1.1.42). Catalysed by isocitrate dehydrogenase: ATC04_14860.
- 2-Oxoglutarate <=> L-Glutamate. L-Glutamate + NADP+ + H2O <=> 2-Oxoglutarate + Ammonia + NADPH + H+ (R00248, EC 1.4.1.13, 1.4.1.4). Catalysed by glutamate dehydrogenase (NADP+): ATC04_05255; glutamate synthase (NADPH) large chain: ATC04_07940; glutamate synthase (NADPH) small chain: gltD (ATC04_07945).
- 5-Aminopentanoate <=> 5-Oxopentanoate. 5-Aminopentanoate + 2-Oxoglutarate <=> 5-Oxopentanoate + L-Glutamate (R02274, EC 2.6.1.48). Catalysed by 4-aminobutyrate aminotransferase / (S)-3-amino-2-methylpropionate transaminase / 5-aminovalerate transaminase: ATC04_05565, ATC04_15165.
- 5-Oxopentanoate <=> Glutarate. 5-Oxopentanoate + NAD+ + H2O <=> Glutarate + NADH + H+ (R02401, EC 1.2.1.20). Catalysed by succinate-semialdehyde dehydrogenase / glutarate-semialdehyde dehydrogenase: ATC04_02320, ATC04_02370, ATC04_04325, ATC04_14150.
- (S)-2-Hydroxyglutarate <=> 2-Oxoglutarate. (S)-2-Hydroxyglutarate + Quinone <=> 2-Oxoglutarate + Hydroquinone (R12217, EC 1.1.5.13). Catalysed by (S)-2-hydroxyglutarate dehydrogenase: ATC04_00810.
- Glutaryl-CoA <=> Crotonoyl-CoA. Glutaryl-CoA + Electron-transferring flavoprotein <=> Crotonoyl-CoA + Reduced electron-transferring flavoprotein + CO2 (R02488, EC 1.3.8.6). Catalysed by glutaryl-CoA dehydrogenase: ATC04_04345, ATC04_15115, ATC04_17070.
- Glycine <=> L-Serine. 5,10-Methylenetetrahydrofolate + Glycine + H2O <=> Tetrahydrofolate + L-Serine (R00945, EC 2.1.2.1). Catalysed by glycine hydroxymethyltransferase: ATC04_01725, ATC04_04495.
- L-Serine <=> Hydroxypyruvate. L-Serine + Glyoxylate <=> Hydroxypyruvate + Glycine (R00588, EC 2.6.1.45). Catalysed by alanine-glyoxylate transaminase / serine-glyoxylate transaminase / serine-pyruvate transaminase: ATC04_13010.
- D-Glycerate <=> 2-Phospho-D-glycerate. D-Glycerate + ATP <=> 2-Phospho-D-glycerate + ADP (R08572, EC 2.7.1.165). Catalysed by glycerate 2-kinase: ATC04_01815.
- 2-Phospho-D-glycerate <=> Phosphoenolpyruvate. 2-Phospho-D-glycerate <=> Phosphoenolpyruvate + H2O (R00658, EC 4.2.1.11). Catalysed by enolase 1/2/3: eno (ATC04_14400).
- trans-Cinnamate <=> cis-3-(3-Carboxyethenyl)-3,5-cyclohexadiene-1,2-diol. trans-Cinnamate + Oxygen + NADH + H+ <=> cis-3-(3-Carboxyethenyl)-3,5-cyclohexadiene-1,2-diol + NAD+ (R06783, EC 1.14.12.19). Catalysed by 3-phenylpropionate/trans-cinnamate dioxygenase ferredoxin reductase component: ATC04_02120, ATC04_03700, ATC04_04025, ATC04_11660, ATC04_14585; 3-phenylpropionate/trans-cinnamate dioxygenase ferredoxin component: ATC04_03695.
- Acetate <=> Acetyl-CoA. ATP + Acetate + CoA <=> AMP + Diphosphate + Acetyl-CoA (R00235, EC 6.2.1.1). Catalysed by acetyl-CoA synthetase: ATC04_05125, ATC04_10450, ATC04_10455, ATC04_16705.
- Formate + Tetrahydrofolate <=> 10-Formyltetrahydrofolate. Tetrahydrofolate + Formate + ATP <=> ADP + Orthophosphate + 10-Formyltetrahydrofolate (R00943, EC 6.3.4.3). Catalysed by formate--tetrahydrofolate ligase: ATC04_02175.
- 10-Formyltetrahydrofolate <=> 5,10-Methenyltetrahydrofolate. 5,10-Methenyltetrahydrofolate + H2O <=> 10-Formyltetrahydrofolate + H+ (R01655, EC 3.5.4.9). Catalysed by methylenetetrahydrofolate dehydrogenase (NADP+) / methenyltetrahydrofolate cyclohydrolase: ATC04_01655, ATC04_14595.
- 5,10-Methenyltetrahydrofolate <=> 5,10-Methylenetetrahydrofolate. 5,10-Methylenetetrahydrofolate + NADP+ <=> 5,10-Methenyltetrahydrofolate + NADPH (R01220, EC 1.5.1.5). Catalysed by methylenetetrahydrofolate dehydrogenase (NADP+) / methenyltetrahydrofolate cyclohydrolase: ATC04_01655, ATC04_14595.
- L-Aspartate <=> 4-Phospho-L-aspartate. ATP + L-Aspartate <=> ADP + 4-Phospho-L-aspartate (R00480, EC 2.7.2.4). Catalysed by aspartate kinase: ATC04_16465.
- 4-Phospho-L-aspartate <=> L-Aspartate 4-semialdehyde. L-Aspartate 4-semialdehyde + Orthophosphate + NADP+ <=> 4-Phospho-L-aspartate + NADPH + H+ (R02291, EC 1.2.1.11). Catalysed by aspartate-semialdehyde dehydrogenase: ATC04_05920.
- 2-Hydroxy-5-carboxymethylmuconate semialdehyde <=> 5-Carboxymethyl-2-hydroxymuconate. 2-Hydroxy-5-carboxymethylmuconate semialdehyde + NAD+ + H2O <=> 5-Carboxymethyl-2-hydroxymuconate + NADH + H+ (R04418, EC 1.2.1.60). Catalysed by 5-carboxymethyl-2-hydroxymuconic-semialdehyde dehydrogenase: ATC04_11485.
- L-Ribulose 5-phosphate <=> D-Xylulose 5-phosphate (R05850, EC 5.1.3.4). Catalysed by L-ribulose-5-phosphate 4-epimerase: ATC04_01035.
- 3-Oxopropanoate <=> Acetyl-CoA. 3-Oxopropanoate + CoA + NAD+ <=> Acetyl-CoA + CO2 + NADH + H+ (R00705, EC 1.2.1.18, 1.2.1.27). Catalysed by malonate-semialdehyde dehydrogenase (acetylating) / methylmalonate-semialdehyde dehydrogenase: ATC04_04640.
- 3-Oxopropanoate <=> Acetyl-CoA. 3-Oxopropanoate + CoA + NADP+ <=> Acetyl-CoA + CO2 + NADPH + H+ (R00706, EC 1.2.1.18). Catalysed by malonate-semialdehyde dehydrogenase (acetylating) / methylmalonate-semialdehyde dehydrogenase: ATC04_04640.
- D-Fructose 6-phosphate <=> D-Fructose 1,6-bisphosphate. ATP + D-Fructose 6-phosphate <=> ADP + D-Fructose 1,6-bisphosphate (R00756, EC 2.7.1.11). Catalysed by ATP-dependent phosphofructokinase / diphosphate-dependent phosphofructokinase: ATC04_05980.
- 2-Oxo-2,3-dihydrofuran-5-acetate <=> 3-Oxoadipate. 2-Oxo-2,3-dihydrofuran-5-acetate + H2O <=> 3-Oxoadipate (R02991, EC 3.1.1.24). Catalysed by 3-oxoadipate enol-lactonase: ATC04_16090.
- Acetaldehyde <=> Acetate. Acetaldehyde + NAD+ + H2O <=> Acetate + NADH + H+ (R00710, EC 1.2.1.3). Catalysed by aldehyde dehydrogenase (NAD+): ATC04_00365, ATC04_02110, ATC04_02535.
- Acetaldehyde <=> Acetate. Acetaldehyde + NADP+ + H2O <=> Acetate + NADPH + H+ (R00711, EC 1.2.1.-). Catalysed by aldehyde dehydrogenase: ATC04_17345.
- Glycolate <=> Glyoxylate. Glycolate + Oxygen <=> Glyoxylate + Hydrogen peroxide (R00475, EC 1.1.3.15). Catalysed by glycolate dehydrogenase FAD-linked subunit: ATC04_03160, ATC04_15435.
- Glycolate <=> Glyoxylate. Glycolate + Acceptor <=> Glyoxylate + Reduced acceptor (R00476, EC 1.1.99.14). Catalysed by glycolate dehydrogenase FAD-linked subunit: ATC04_03160, ATC04_15435.
- Succinate <=> Succinyl-CoA. Succinyl-CoA + Acetate <=> Acetyl-CoA + Succinate (R10343, EC 2.8.3.18). Catalysed by succinyl-CoA:acetate CoA-transferase: ATC04_00870.
- (S)-Malate <=> Glyoxylate. (S)-Malate + CoA <=> Acetyl-CoA + H2O + Glyoxylate (R00472, EC 2.3.3.9). Catalysed by malate synthase: ATC04_01185, ATC04_16370.
- Pyruvate <=> Phosphoenolpyruvate. ATP + Pyruvate <=> ADP + Phosphoenolpyruvate (R00200, EC 2.7.1.40). Catalysed by pyruvate kinase: ATC04_07950.
- Phosphonoacetate <=> Acetate. Phosphonoacetate + H2O <=> Acetate + Orthophosphate (R00318, EC 3.11.1.2). Catalysed by phosphonoacetate hydrolase: ATC04_16335.
- Pyruvate <=> Acetyl-CoA. Pyruvate + CoA + NAD+ <=> Acetyl-CoA + CO2 + NADH + H+ (R00209, EC 1.2.1.104). Catalysed by pyruvate dehydrogenase E1 component: ATC04_10280; dihydrolipoyl dehydrogenase: ATC04_07490; pyruvate dehydrogenase E2 component (dihydrolipoyllysine-residue acetyltransferase): ATC04_07485.
- Pyruvate + Succinate semialdehyde <=> 2,4-Dihydroxyhept-2-enedioate. Succinate semialdehyde + Pyruvate <=> 2,4-Dihydroxyhept-2-enedioate (R01647, EC 4.1.2.52). Catalysed by 4-hydroxy-2-oxoheptanedioate aldolase: ATC04_14980.
- Succinate semialdehyde <=> Succinate. Succinate semialdehyde + NAD+ + H2O <=> Succinate + NADH + H+ (R00713, EC 1.2.1.16). Catalysed by succinate-semialdehyde dehydrogenase / glutarate-semialdehyde dehydrogenase: ATC04_02320, ATC04_02370, ATC04_04325, ATC04_14150.
- Succinate semialdehyde <=> Succinate. Succinate semialdehyde + NADP+ + H2O <=> Succinate + NADPH + H+ (R00714, EC 1.2.1.16, 1.2.1.79). Catalysed by succinate-semialdehyde dehydrogenase / glutarate-semialdehyde dehydrogenase: ATC04_02320, ATC04_02370, ATC04_04325, ATC04_14150.
- (S)-3-Hydroxybutanoyl-CoA <=> Acetoacetyl-CoA. (S)-3-Hydroxybutanoyl-CoA + NADP+ <=> Acetoacetyl-CoA + NADPH + H+ (R01976, EC 1.1.1.157). Catalysed by 3-hydroxybutyryl-CoA dehydrogenase: ATC04_05350, ATC04_08810, ATC04_15105.
- Oxaloacetate <=> Phosphoenolpyruvate. GTP + Oxaloacetate <=> GDP + Phosphoenolpyruvate + CO2 (R00431, EC 4.1.1.32). Catalysed by phosphoenolpyruvate carboxykinase (GTP): ATC04_15765.
- Oxaloacetate <=> Phosphoenolpyruvate. ITP + Oxaloacetate <=> IDP + Phosphoenolpyruvate + CO2 (R00726, EC 4.1.1.32). Catalysed by phosphoenolpyruvate carboxykinase (GTP): ATC04_15765.
- L-Glutamate <=> L-Glutamine. 2 L-Glutamate + NADP+ <=> L-Glutamine + 2-Oxoglutarate + NADPH + H+ (R00114, EC 1.4.1.13). Catalysed by glutamate synthase (NADPH) large chain: ATC04_07940; glutamate synthase (NADPH) small chain: gltD.
- L-Glutamate <=> 2-Oxoglutarate. L-Glutamate + NAD+ + H2O <=> 2-Oxoglutarate + Ammonia + NADH + H+ (R00243, EC 1.4.1.2). Catalysed by glutamate dehydrogenase: ATC04_07265.
- 2-Oxoglutarate <=> Succinyl-CoA. 2-Oxoglutarate + CoA + NAD+ <=> Succinyl-CoA + CO2 + NADH + H+ (R08549, EC 1.2.1.105). Catalysed by dihydrolipoyl dehydrogenase: ATC04_07490; multifunctional 2-oxoglutarate metabolism enzyme: kgd (ATC04_11945).
- 4-Aminobutanoate <=> Succinate semialdehyde. 4-Aminobutanoate + 2-Oxoglutarate <=> Succinate semialdehyde + L-Glutamate (R01648, EC 2.6.1.19). Catalysed by 4-aminobutyrate aminotransferase / (S)-3-amino-2-methylpropionate transaminase / 5-aminovalerate transaminase: ATC04_05565, ATC04_15165.
- L-Glutamate <=> L-Glutamyl-tRNA(Glu). tRNA(Glu) + L-Glutamate + ATP <=> L-Glutamyl-tRNA(Glu) + Diphosphate + AMP (R05578, EC 6.1.1.17). Catalysed by glutamyl-tRNA synthetase: ATC04_10730, ATC04_16435.
- L-Glutamyl-tRNA(Glu) <=> (S)-4-Amino-5-oxopentanoate. L-Glutamyl-tRNA(Glu) + NADPH + H+ <=> (S)-4-Amino-5-oxopentanoate + tRNA(Glu) + NADP+ (R04109, EC 1.2.1.70). Catalysed by glutamyl-tRNA reductase: ATC04_06915.
- (S)-4-Amino-5-oxopentanoate <=> 5-Aminolevulinate. 5-Aminolevulinate <=> (S)-4-Amino-5-oxopentanoate (R02272, EC 5.4.3.8). Catalysed by glutamate-1-semialdehyde 2,1-aminomutase: ATC04_06955.
- 5-Aminolevulinate <=> Porphobilinogen. 2 5-Aminolevulinate <=> Porphobilinogen + 2 H2O (R00036, EC 4.2.1.24). Catalysed by porphobilinogen synthase: ATC04_06950.
- Porphobilinogen <=> Hydroxymethylbilane. 4 Porphobilinogen + H2O <=> Hydroxymethylbilane + 4 Ammonia (R00084, EC 2.5.1.61). Catalysed by hydroxymethylbilane synthase: ATC04_06940.
- Hydroxymethylbilane <=> Uroporphyrinogen III. Hydroxymethylbilane <=> Uroporphyrinogen III + H2O (R03165, EC 4.2.1.75). Catalysed by uroporphyrinogen-III synthase: ATC04_03175, ATC04_06945.
- Uroporphyrinogen III <=> Precorrin 2. 2 S-Adenosyl-L-methionine + Uroporphyrinogen III <=> 2 S-Adenosyl-L-homocysteine + Precorrin 2 (R03194, EC 2.1.1.107). Catalysed by uroporphyrin-III C-methyltransferase: ATC04_03180, ATC04_08540.
- Isocitrate <=> Glyoxylate. Isocitrate <=> Succinate + Glyoxylate (R00479, EC 4.1.3.1). Catalysed by isocitrate/methylisocitrate lyase: ATC04_16365.
- 3-Phospho-D-glycerate <=> 3-Phosphonooxypyruvate. 3-Phospho-D-glycerate + NAD+ <=> 3-Phosphonooxypyruvate + NADH + H+ (R01513, EC 1.1.1.95). Catalysed by D-3-phosphoglycerate dehydrogenase / 2-oxoglutarate reductase: ATC04_10810.
- D-Fructose 6-phosphate <=> D-Fructose 1,6-bisphosphate. Diphosphate + D-Fructose 6-phosphate <=> Orthophosphate + D-Fructose 1,6-bisphosphate (R00764, EC 2.7.1.90). Catalysed by ATP-dependent phosphofructokinase / diphosphate-dependent phosphofructokinase: ATC04_05980.
- D-Ribose 5-phosphate <=> 5-Phospho-alpha-D-ribose 1-diphosphate. ATP + D-Ribose 5-phosphate <=> AMP + 5-Phospho-alpha-D-ribose 1-diphosphate (R01049, EC 2.7.6.1). Catalysed by ribose-phosphate pyrophosphokinase: ATC04_14040.
